868 (emmaatlls/git_repository_emma): Transport, solvent extrusion
Organism: an organism or community that the file does not name
17 reactions and 12 genes.
The model file names no subsystems; reactions are grouped by the subsystem or pathway that their identifiers have in BiGG, VMH, KEGG or MetaCyc, so a group may be only a fragment of its pathway.

1. Ampicilin  transport out via proton antiport TtgABC system  cytoplasmexternal (APCt5)
   Ampicillin [cytosol] + H+ [periplasm] => Ampicillin [extracellular space] + H+ [cytosol]
   Genes: (NCJNGA_01727 and NCJNGA_01728 and NCJNGA_01729) or (NCJNGA_04186 and NCJNGA_04187 and NCJNGA_04188)

2. Ampicilin  transport out via proton antiport TtgABC system  periplasmexternal (APCt6)
   Ampicillin [periplasm] + H+ [periplasm] => Ampicillin [extracellular space] + H+ [cytosol]
   Genes: (NCJNGA_01727 and NCJNGA_01728 and NCJNGA_01729) or (NCJNGA_04186 and NCJNGA_04187 and NCJNGA_04188)

3. Chloramphenicol extrusion (CMt2ex)
   Chloramphenicol [cytosol] + H+ [periplasm] => Chloramphenicol [extracellular space] + H+ [cytosol]
   Genes: (NCJNGA_01727 and NCJNGA_01728 and NCJNGA_01729) or (NCJNGA_04186 and NCJNGA_04187 and NCJNGA_04188)

4. Formaldehyde extrusion pump (FALDep)
   Formaldehyde [cytosol] + H+ [periplasm] => Formaldehyde [extracellular space] + H+ [cytosol]
   Genes: NCJNGA_00414 and NCJNGA_01315 and NCJNGA_01316

5. Formaldehyde extrusion  pp (FALDtpp2)
   Formaldehyde [cytosol] + H+ [periplasm] => Formaldehyde [periplasm] + H+ [cytosol]
   Genes: NCJNGA_02145

6. Indole 3 acetic acid export  periplasm (IND3ACtpp)
   H+ [periplasm] + Indole 3 acetate [cytosol] => H+ [cytosol] + Indole 3 acetate [periplasm]
   Genes: NCJNGA_03159

7. Indole transport out via proton antiport  cytosolexternal (INDOLEt5)
   H+ [periplasm] + Indole [cytosol] => H+ [cytosol] + Indole [extracellular space]
   Genes: (NCJNGA_01727 and NCJNGA_01728 and NCJNGA_01729) or (NCJNGA_04186 and NCJNGA_04187 and NCJNGA_04188)

8. Indole transport out via proton antiport  periplasmexternal (INDOLEt6)
   H+ [periplasm] + Indole [periplasm] => H+ [cytosol] + Indole [extracellular space]
   Genes: (NCJNGA_01727 and NCJNGA_01728 and NCJNGA_01729) or (NCJNGA_04186 and NCJNGA_04187 and NCJNGA_04188)

9. M xylene  transport out via proton antiport  cytosolexternal (MXYLt5)
   H+ [periplasm] + M-Xylene [cytosol] => H+ [cytosol] + M-Xylene [extracellular space]
   Genes: (NCJNGA_01727 and NCJNGA_01728 and NCJNGA_01729) or (NCJNGA_04186 and NCJNGA_04187 and NCJNGA_04188)

10. M xylene transport out via proton antiport  periplasmexternal (MXYLt6)
   H+ [periplasm] + M-Xylene [periplasm] => H+ [cytosol] + M-Xylene [extracellular space]
   Genes: (NCJNGA_01727 and NCJNGA_01728 and NCJNGA_01729) or (NCJNGA_04186 and NCJNGA_04187 and NCJNGA_04188)

11. P xylene  transport out via proton antiport  cytosolexternal (PXYLt5)
   H+ [periplasm] + P-methyltoluene [cytosol] => H+ [cytosol] + P-methyltoluene [extracellular space]
   Genes: (NCJNGA_01727 and NCJNGA_01728 and NCJNGA_01729) or (NCJNGA_04186 and NCJNGA_04187 and NCJNGA_04188)

12. P xylene transport out via proton antiport  periplasmexternal (PXYLt6)
   H+ [periplasm] + P-methyltoluene [periplasm] => H+ [cytosol] + P-methyltoluene [extracellular space]
   Genes: (NCJNGA_01727 and NCJNGA_01728 and NCJNGA_01729) or (NCJNGA_04186 and NCJNGA_04187 and NCJNGA_04188)

13. Toluene  transport out via proton antiport  cytosolexternal (TOLt5)
   H+ [periplasm] + Toluene [cytosol] => H+ [cytosol] + Toluene [extracellular space]
   Genes: (NCJNGA_01727 and NCJNGA_01728 and NCJNGA_01729) or (NCJNGA_04186 and NCJNGA_04187 and NCJNGA_04188)

14. Toluene  transport out via proton antiport  cytosolperiplasm (TOLt7)
   H+ [periplasm] + Toluene [cytosol] => H+ [cytosol] + Toluene [periplasm]
   Genes: NCJNGA_04805

15. Toluene transport out via proton antiport  periplasmexternal (TOLt6)
   H+ [periplasm] + Toluene [periplasm] => H+ [cytosol] + Toluene [extracellular space]
   Genes: (NCJNGA_01727 and NCJNGA_01728 and NCJNGA_01729) or (NCJNGA_04186 and NCJNGA_04187 and NCJNGA_04188)

16. Tetracycline transport via TtgABC  system (TTRCYCt5)
   H+ [periplasm] + Tetracycline [cytosol] => H+ [cytosol] + Tetracycline [extracellular space]
   Genes: (NCJNGA_01727 and NCJNGA_01728 and NCJNGA_01729) or (NCJNGA_04186 and NCJNGA_04187 and NCJNGA_04188)

17. Tetracycline Efflux  MSF (TTRCYCt7pp)
   H+ [periplasm] + Tetracycline [cytosol] => H+ [cytosol] + Tetracycline [periplasm]
   Genes: NCJNGA_04805

Genes: NCJNGA_01727, NCJNGA_01728, NCJNGA_01729, NCJNGA_04186, NCJNGA_04187, NCJNGA_04188, NCJNGA_00414, NCJNGA_01315, NCJNGA_01316, NCJNGA_02145, NCJNGA_03159, NCJNGA_04805